coenzyme A biosynthesis II (eukaryotic) in Ectocarpus
Subsystem of 16bestgem Ectocarpus sp7, a genome-scale metabolic model of Ectocarpus. It holds 4 reactions and 12 genes.

1. (R)-4'-Phosphopantothenate:L-cysteine ligase
   (R)-4'-phosphopantothenate + L-cysteine + ATP -> H+ + (R)-4'-phosphopantothenoyl-L-cysteine + diphosphate + AMP  (cytosol)
   Genes: Ec_18_002340_1

2. N-[(R)-4'-Phosphopantothenoyl]-L-cysteine carboxy-lyase
   H+ + (R)-4'-phosphopantothenoyl-L-cysteine -> 4'-phosphopantetheine + CO2  (cytosol)
   Genes: (Ec_08_002430_1) or (Ec_27_004630_1) or (Ec_03_001590_1) or (Ec_03_000890_1) or (Ec_26_006550_1 and Ec_26_006550_2) or (Ec_26_003520_1)

3. ATP:pantetheine-4'-phosphate adenylyltransferase
   H+ + 4'-phosphopantetheine + ATP -> 3'-dephospho-CoA + diphosphate  (cytosol)
   Genes: (Ec_12_008590_1) or (Ec_12_005830_1) or (Ec_02_004890_1)

4. ATP:dephospho-CoA 3'-phosphotransferase
   3'-dephospho-CoA + ATP -> coenzyme A + ADP + H+  (cytosol)
   Genes: (Ec_02_004890_1) or (Ec_12_005830_1) or (Ec_27_000840_1)

Genes: Ec_02_004890_1, Ec_12_005830_1, Ec_27_000840_1, Ec_08_002430_1, Ec_27_004630_1, Ec_03_001590_1, Ec_03_000890_1, Ec_26_006550_1, Ec_26_006550_2, Ec_26_003520_1, Ec_12_008590_1, Ec_18_002340_1